A KEGG organism pathway
Organism: Escherichia coli O78:H11:K80 H10407 (ETEC) (Prokaryotes > Bacteria > Enterobacteria > Escherichia)
The steps and any description are KEGG's general ones. This genome's genes are matched to them by orthology.

## Genes
* ETEC_0013: molecular chaperone DnaK [K04043]
* ETEC_4490: 60 Kda chaperonin [K04077; EC 5.6.1.7]
* ETEC_0525: molecular chaperone HtpG [K04079]
* ETEC_1324: cation transport protein [K07232; EC 4.3.2.7]
* tRNA-Met-1: tRNA-Met [K14230]
* tRNA-Met-2: tRNA-Met [K14230]
* tRNA-Met-3: tRNA-Met [K14230]
* tRNA-Met-4: tRNA-Met [K14230]
* tRNA-Met-5: tRNA-Met [K14230]
* tRNA-Met-6: tRNA-Met [K14230]
* tRNA-Met-7: tRNA-Met [K14230]
* tRNA-Met-8: tRNA-Met [K14230]
* tRNA-Met-9: tRNA-Met [K14230]

Name of this pathway: Integrated stress response (ISR) signaling pathway - Escherichia coli O78:H11:K80 H10407 (ETEC)
KEGG pathway elh04156
Class: Cellular Processes > Cell growth and death
